Pathway: Nitrogen cycle - Bacillus anthracis H9401
KEGG pathway bax01310
Organism: Bacillus anthracis H9401 (Prokaryotes > Bacteria > Bacilli > Bacillus)
Projected from a reference pathway through KEGG orthologs, so not all of it need apply to this organism.
Class: Pathway map

Assimilatory nitrate reduction, nitrate => ammonia (module M00531, partly present)
1) Nitrate => Nitrite. Nitrite + Acceptor + H2O <=> Nitrate + Reduced acceptor (R00798, EC 1.7.99.-). Catalysed by nitrate reductase / nitrite oxidoreductase, alpha subunit: H9401_2018; nitrate reductase / nitrite oxidoreductase, beta subunit: H9401_2019; nitrate reductase gamma subunit: H9401_2021.
2) Nitrite => Ammonia. Ammonia + 2 H2O + 6 Oxidized ferredoxin <=> Nitrite + 6 Reduced ferredoxin + 6 H+ (R00790, EC 1.7.7.1). Catalysed by ferredoxin-nitrite reductase: H9401_1357. Alternatively: Ammonia + 3 NAD+ + 2 H2O <=> Nitrite + 3 NADH + 3 H+ (R00787, EC 1.7.1.4). Catalysed by nitrite reductase [NAD(P)H] small subunit: H9401_2037; nitrite reductase [NAD(P)H] large subunit: H9401_2038. Alternatively: Ammonia + 3 NADP+ + 2 H2O <=> Nitrite + 3 NADPH + 3 H+ (R00789, EC 1.7.1.4). Catalysed by nitrite reductase [NAD(P)H] small subunit: H9401_2037; nitrite reductase [NAD(P)H] large subunit: H9401_2038.

Further reactions
- Nitrate => Nitrite. Nitrate + Hydroquinone <=> Nitrite + Quinone + H2O (R09497, EC 1.7.5.1). Catalysed by nitrate reductase / nitrite oxidoreductase, alpha subunit: H9401_2018; nitrate reductase / nitrite oxidoreductase, beta subunit: H9401_2019; nitrate reductase gamma subunit: H9401_2021.
